2-Oxocarboxylic acid metabolism - Halomonas qaidamensis
KEGG pathway hqd01210
Organism: Halomonas qaidamensis (Prokaryotes > Bacteria > other Gammaproteobacteria > Halomonas)
Genes are placed on KEGG's reference pathway by orthology. The organism may not use every step.
Class: Pathway map

[Valine/isoleucine biosynthesis, pyruvate => valine / 2-oxobutanoate => isoleucine (module M00019, complete in this genome)]
1) Pyruvate => (S)-2-Acetolactate. (S)-2-Acetolactate + CO2 <=> 2 Pyruvate (R00226, EC 2.2.1.6). Catalysed by acetolactate synthase I/II/III large subunit: K1Y77_02395, K1Y77_15735; acetolactate synthase I/III small subunit: ilvN (K1Y77_02400).
2) (S)-2-Acetolactate <=> 3-Hydroxy-3-methyl-2-oxobutanoic acid (R05071, EC 1.1.1.86). Catalysed by ketol-acid reductoisomerase: ilvC (K1Y77_02410).
3) 3-Hydroxy-3-methyl-2-oxobutanoic acid => (R)-2,3-Dihydroxy-3-methylbutanoate. (R)-2,3-Dihydroxy-3-methylbutanoate + NADP+ <=> 3-Hydroxy-3-methyl-2-oxobutanoic acid + NADPH + H+ (R04440, EC 1.1.1.86). Catalysed by ketol-acid reductoisomerase: ilvC.
  Alternative to steps 2-3: (S)-2-Acetolactate => (R)-2,3-Dihydroxy-3-methylbutanoate. (R)-2,3-Dihydroxy-3-methylbutanoate + NADP+ <=> (S)-2-Acetolactate + NADPH + H+ (R04439, EC 1.1.1.86). Catalysed by ketol-acid reductoisomerase: ilvC.
4) (R)-2,3-Dihydroxy-3-methylbutanoate => 3-Methyl-2-oxobutanoic acid. (R)-2,3-Dihydroxy-3-methylbutanoate <=> 3-Methyl-2-oxobutanoic acid + H2O (R04441, EC 4.2.1.9). Catalysed by dihydroxy-acid dehydratase: ilvD (K1Y77_11445), ilvD (K1Y77_12035).
5) 3-Methyl-2-oxobutanoic acid <=> L-Valine. L-Valine + 2-Oxoglutarate <=> 3-Methyl-2-oxobutanoic acid + L-Glutamate (R01214, EC 2.6.1.42). Catalysed by branched-chain amino acid aminotransferase: K1Y77_02900, K1Y77_03275.
6) New starting compound: 2-Oxobutanoate => (S)-2-Aceto-2-hydroxybutanoate. Pyruvate + 2-Oxobutanoate <=> (S)-2-Aceto-2-hydroxybutanoate + CO2 (R08648, EC 2.2.1.6). Catalysed by acetolactate synthase I/II/III large subunit: K1Y77_02395, K1Y77_15735; acetolactate synthase I/III small subunit: ilvN.
7) (S)-2-Aceto-2-hydroxybutanoate <=> (R)-3-Hydroxy-3-methyl-2-oxopentanoate (R05069, EC 1.1.1.86). Catalysed by ketol-acid reductoisomerase: ilvC.
8) (R)-3-Hydroxy-3-methyl-2-oxopentanoate => (R)-2,3-Dihydroxy-3-methylpentanoate. (R)-2,3-Dihydroxy-3-methylpentanoate + NADP+ <=> (R)-3-Hydroxy-3-methyl-2-oxopentanoate + NADPH + H+ (R05068, EC 1.1.1.86). Catalysed by ketol-acid reductoisomerase: ilvC.
9) (R)-2,3-Dihydroxy-3-methylpentanoate => (S)-3-Methyl-2-oxopentanoic acid. (R)-2,3-Dihydroxy-3-methylpentanoate <=> (S)-3-Methyl-2-oxopentanoic acid + H2O (R05070, EC 4.2.1.9). Catalysed by dihydroxy-acid dehydratase: ilvD.
10) (S)-3-Methyl-2-oxopentanoic acid <=> L-Isoleucine. L-Isoleucine + 2-Oxoglutarate <=> (S)-3-Methyl-2-oxopentanoic acid + L-Glutamate (R02199, EC 2.6.1.42). Catalysed by branched-chain amino acid aminotransferase: K1Y77_02900, K1Y77_03275.

[Citrate cycle, first carbon oxidation, oxaloacetate => 2-oxoglutarate (module M00010, complete in this genome)]
1) Oxaloacetate + Acetyl-CoA => Citrate. Citrate + CoA <=> Acetyl-CoA + H2O + Oxaloacetate (R00351, EC 2.3.3.1, 2.3.3.5). Catalysed by citrate synthase: gltA (K1Y77_04790); 2-methylcitrate synthase: prpC (K1Y77_05765).
2) Citrate => Isocitrate. Citrate <=> cis-Aconitate + H2O (R01325, EC 4.2.1.3). Catalysed by aconitate hydratase 2 / 2-methylisocitrate dehydratase: acnB (K1Y77_07505); aconitate hydratase A / 2-methylisocitrate dehydratase: acnA (K1Y77_02340). Then: Isocitrate <=> cis-Aconitate + H2O (R01900, EC 4.2.1.3). Catalysed by aconitate hydratase 2 / 2-methylisocitrate dehydratase: acnB; aconitate hydratase A / 2-methylisocitrate dehydratase: acnA. Alternatively: Citrate <=> Isocitrate (R01324, EC 4.2.1.3). Catalysed by aconitate hydratase 2 / 2-methylisocitrate dehydratase: acnB; aconitate hydratase A / 2-methylisocitrate dehydratase: acnA.
3) Isocitrate => 2-Oxoglutarate. Isocitrate + NADP+ <=> Oxalosuccinate + NADPH + H+ (R01899, EC 1.1.1.42). Catalysed by isocitrate dehydrogenase: K1Y77_05025. Then: Oxalosuccinate <=> 2-Oxoglutarate + CO2 (R00268, EC 1.1.1.42). Catalysed by isocitrate dehydrogenase: K1Y77_05025. Alternatively: Isocitrate + NADP+ <=> 2-Oxoglutarate + CO2 + NADPH + H+ (R00267, EC 1.1.1.42). Catalysed by isocitrate dehydrogenase: K1Y77_05025. Alternatively: Isocitrate + NAD+ <=> 2-Oxoglutarate + CO2 + NADH + H+ (R00709, EC 1.1.1.41). Catalysed by isocitrate dehydrogenase (NAD+): K1Y77_13080.

[Ornithine biosynthesis, glutamate => ornithine (module M00028, complete in this genome)]
1) L-Glutamate => N-Acetyl-L-glutamate. Acetyl-CoA + L-Glutamate <=> CoA + N-Acetyl-L-glutamate (R00259, EC 2.3.1.1). Catalysed by glutamate N-acetyltransferase / amino-acid N-acetyltransferase: argJ (K1Y77_09990); amino-acid N-acetyltransferase: argA (K1Y77_03705).
2) N-Acetyl-L-glutamate => N-Acetyl-L-glutamate 5-phosphate. ATP + N-Acetyl-L-glutamate <=> ADP + N-Acetyl-L-glutamate 5-phosphate (R02649, EC 2.7.2.8). Catalysed by acetylglutamate kinase: argB (K1Y77_02275).
3) N-Acetyl-L-glutamate 5-phosphate => N-Acetyl-L-glutamate 5-semialdehyde. N-Acetyl-L-glutamate 5-semialdehyde + Orthophosphate + NADP+ <=> N-Acetyl-L-glutamate 5-phosphate + NADPH + H+ (R03443, EC 1.2.1.38). Catalysed by N-acetyl-gamma-glutamyl-phosphate reductase: argC (K1Y77_16920).
4) N-Acetyl-L-glutamate 5-semialdehyde => N-Acetylornithine. N-Acetylornithine + 2-Oxoglutarate <=> N-Acetyl-L-glutamate 5-semialdehyde + L-Glutamate (R02283, EC 2.6.1.11). Catalysed by acetylornithine/N-succinyldiaminopimelate aminotransferase: K1Y77_12380.
5) N-Acetylornithine => L-Ornithine. N-Acetylornithine + H2O <=> Acetate + L-Ornithine (R00669, EC 3.5.1.16). Catalysed by acetylornithine deacetylase: argE (K1Y77_01250), K1Y77_01305. Alternatively: N-Acetylornithine + L-Glutamate <=> L-Ornithine + N-Acetyl-L-glutamate (R02282, EC 2.3.1.35). Catalysed by glutamate N-acetyltransferase / amino-acid N-acetyltransferase: argJ.

[Leucine biosynthesis, 2-oxoisovalerate => 2-oxoisocaproate (module M00432, complete in this genome)]
1) 3-Methyl-2-oxobutanoic acid + Acetyl-CoA => alpha-Isopropylmalate. alpha-Isopropylmalate + CoA <=> Acetyl-CoA + 3-Methyl-2-oxobutanoic acid + H2O (R01213, EC 2.3.3.13). Catalysed by 2-isopropylmalate synthase: leuA (K1Y77_10525), K1Y77_13040.
2) alpha-Isopropylmalate => (2R,3S)-3-Isopropylmalate. alpha-Isopropylmalate <=> 2-Isopropylmaleate + H2O (R03968, EC 4.2.1.33). Catalysed by 3-isopropylmalate/(R)-2-methylmalate dehydratase large subunit: leuC (K1Y77_07195); 3-isopropylmalate/(R)-2-methylmalate dehydratase small subunit: leuD (K1Y77_07200). Then: (2R,3S)-3-Isopropylmalate <=> 2-Isopropylmaleate + H2O (R04001, EC 4.2.1.33). Catalysed by 3-isopropylmalate/(R)-2-methylmalate dehydratase large subunit: leuC; 3-isopropylmalate/(R)-2-methylmalate dehydratase small subunit: leuD.
3) (2R,3S)-3-Isopropylmalate => 4-Methyl-2-oxopentanoate. (2R,3S)-3-Isopropylmalate + NAD+ <=> (2S)-2-Isopropyl-3-oxosuccinate + NADH + H+ (R04426, EC 1.1.1.85). Catalysed by 3-isopropylmalate dehydrogenase: leuB (K1Y77_07205). Then: 4-Methyl-2-oxopentanoate + CO2 <=> (2S)-2-Isopropyl-3-oxosuccinate (R01652). Non-enzymatic.

[Ectoine biosynthesis, aspartate => ectoine (module M00033, complete in this genome)]
1) L-Aspartate => 4-Phospho-L-aspartate. ATP + L-Aspartate <=> ADP + 4-Phospho-L-aspartate (R00480, EC 2.7.2.4). Catalysed by aspartate kinase: K1Y77_03545.
2) 4-Phospho-L-aspartate => L-Aspartate 4-semialdehyde. L-Aspartate 4-semialdehyde + Orthophosphate + NADP+ <=> 4-Phospho-L-aspartate + NADPH + H+ (R02291, EC 1.2.1.11). Catalysed by aspartate-semialdehyde dehydrogenase: asd (K1Y77_07210).
3) L-Aspartate 4-semialdehyde => L-2,4-Diaminobutanoate. L-Glutamate + L-Aspartate 4-semialdehyde <=> 2-Oxoglutarate + L-2,4-Diaminobutanoate (R06977, EC 2.6.1.76). Catalysed by diaminobutyrate-2-oxoglutarate transaminase: ectB (K1Y77_08455).
4) L-2,4-Diaminobutanoate => N(gamma)-Acetyldiaminobutyrate. L-2,4-Diaminobutanoate + Acetyl-CoA <=> N(gamma)-Acetyldiaminobutyrate + CoA (R06978, EC 2.3.1.178). Catalysed by L-2,4-diaminobutyric acid acetyltransferase: ectA (K1Y77_08460).
5) N(gamma)-Acetyldiaminobutyrate => Ectoine. N(gamma)-Acetyldiaminobutyrate <=> H2O + Ectoine (R06979, EC 4.2.1.108). Catalysed by L-ectoine synthase: K1Y77_08450.

[Isoleucine biosynthesis, pyruvate => 2-oxobutanoate (module M00535, partly present)]
1) Pyruvate => (R)-2-Methylmalate. Reaction R07399. No gene is listed for this step.
2) (R)-2-Methylmalate => 2-Methylmaleate. (R)-2-Methylmalate <=> 2-Methylmaleate + H2O (R03896, EC 4.2.1.35). Catalysed by 3-isopropylmalate/(R)-2-methylmalate dehydratase large subunit: leuC; 3-isopropylmalate/(R)-2-methylmalate dehydratase small subunit: leuD.
3) 2-Methylmaleate => D-erythro-3-Methylmalate. 2-Methylmaleate + H2O <=> D-erythro-3-Methylmalate (R03898, EC 4.2.1.35). Catalysed by 3-isopropylmalate/(R)-2-methylmalate dehydratase large subunit: leuC; 3-isopropylmalate/(R)-2-methylmalate dehydratase small subunit: leuD.
4) D-erythro-3-Methylmalate => 2-Oxobutanoate. 2-Oxobutanoate + CO2 + NADH + H+ <=> D-erythro-3-Methylmalate + NAD+ (R00994, EC 1.1.1.85). Catalysed by 3-isopropylmalate dehydrogenase: leuB.

[Further reactions]
  2-Oxoglutarate <=> L-Glutamate. L-Alanine + 2-Oxoglutarate <=> Pyruvate + L-Glutamate (R00258, EC 2.6.1.2). Catalysed by alanine-synthesizing transaminase: K1Y77_05125.
  Links 2-Oxoglutarate + L-Phenylalanine and L-Glutamate + Phenylpyruvate. L-Phenylalanine + 2-Oxoglutarate <=> Phenylpyruvate + L-Glutamate (R00694, EC 2.6.1.1). Catalysed by aspartate aminotransferase: K1Y77_07290.
  Links 2-Oxoglutarate + L-Tyrosine and L-Glutamate + 3-(4-Hydroxyphenyl)pyruvate. L-Tyrosine + 2-Oxoglutarate <=> 3-(4-Hydroxyphenyl)pyruvate + L-Glutamate (R00734, EC 2.6.1.1). Catalysed by aspartate aminotransferase: K1Y77_07290.
  2-Oxoglutarate => Succinyl-CoA. 2-Oxoglutarate + CoA + NAD+ <=> Succinyl-CoA + CO2 + NADH + H+ (R08549, EC 1.2.1.105). Catalysed by 2-oxoglutarate dehydrogenase E1 component: K1Y77_04815; dihydrolipoyl dehydrogenase: lpdA (K1Y77_04825), K1Y77_15060; 2-oxoglutarate dehydrogenase E2 component (dihydrolipoamide succinyltransferase): odhB (K1Y77_04820).
  2-Oxoadipate => Glutaryl-CoA. 2-Oxoadipate + CoA + NAD+ <=> Glutaryl-CoA + CO2 + NADH + H+ (R01933, EC 1.2.1.-). Catalysed by dihydrolipoyl dehydrogenase: lpdA, K1Y77_15060; 2-oxoglutarate dehydrogenase E2 component (dihydrolipoamide succinyltransferase): odhB.
  Pyruvate => Acetyl-CoA. Pyruvate + CoA + NAD+ <=> Acetyl-CoA + CO2 + NADH + H+ (R00209, EC 1.2.1.104). Catalysed by pyruvate dehydrogenase E1 component: aceE (K1Y77_06445), aceE (K1Y77_13615); dihydrolipoyl dehydrogenase: lpdA, K1Y77_15060; pyruvate dehydrogenase E2 component (dihydrolipoyllysine-residue acetyltransferase): aceF (K1Y77_06440), aceF (K1Y77_13610).
  3-Methyl-2-oxobutanoic acid => 2-Methylpropanoyl-CoA. 3-Methyl-2-oxobutanoic acid + CoA + NAD+ <=> 2-Methylpropanoyl-CoA + CO2 + NADH + H+ (R01210, EC 1.2.1.25). Catalysed by 2-oxoisovalerate dehydrogenase E1 component subunit alpha: K1Y77_07870; 2-oxoisovalerate dehydrogenase E1 component subunit beta: K1Y77_07875; dihydrolipoyl dehydrogenase: lpdA, K1Y77_15060; 2-oxoisovalerate dehydrogenase E2 component (dihydrolipoyl transacylase): K1Y77_07880.
  2-Oxobutanoate <=> (S)-2-Aminobutanoate. (S)-2-Aminobutanoate + 2-Oxoglutarate <=> 2-Oxobutanoate + L-Glutamate (R10991, EC 2.6.1.42). Catalysed by branched-chain amino acid aminotransferase: K1Y77_02900, K1Y77_03275.
  (S)-3-Methyl-2-oxopentanoic acid => (S)-2-Methylbutanoyl-CoA. (S)-3-Methyl-2-oxopentanoic acid + CoA + NAD+ <=> (S)-2-Methylbutanoyl-CoA + CO2 + NADH + H+ (R03171, EC 1.2.1.25). Catalysed by 2-oxoisovalerate dehydrogenase E1 component subunit alpha: K1Y77_07870; 2-oxoisovalerate dehydrogenase E1 component subunit beta: K1Y77_07875; dihydrolipoyl dehydrogenase: lpdA, K1Y77_15060; 2-oxoisovalerate dehydrogenase E2 component (dihydrolipoyl transacylase): K1Y77_07880.
  Oxaloacetate <=> L-Aspartate. L-Aspartate + 2-Oxoglutarate <=> Oxaloacetate + L-Glutamate (R00355, EC 2.6.1.1). Catalysed by aspartate aminotransferase: K1Y77_07290.
  alpha-Isopropylmalate => (2R,3S)-3-Isopropylmalate. (2R,3S)-3-Isopropylmalate <=> alpha-Isopropylmalate (R10170, EC 4.2.1.33). Catalysed by 3-isopropylmalate/(R)-2-methylmalate dehydratase large subunit: leuC; 3-isopropylmalate/(R)-2-methylmalate dehydratase small subunit: leuD.
  (2R,3S)-3-Isopropylmalate => 4-Methyl-2-oxopentanoate. (2R,3S)-3-Isopropylmalate + NAD+ <=> 4-Methyl-2-oxopentanoate + CO2 + NADH + H+ (R10052, EC 1.1.1.85). Catalysed by 3-isopropylmalate dehydrogenase: leuB.
  4-Methyl-2-oxopentanoate <=> L-Leucine. L-Leucine + 2-Oxoglutarate <=> 4-Methyl-2-oxopentanoate + L-Glutamate (R01090, EC 2.6.1.42). Catalysed by branched-chain amino acid aminotransferase: K1Y77_02900, K1Y77_03275.
  4-Methyl-2-oxopentanoate => 3-Methylbutanoyl-CoA. 4-Methyl-2-oxopentanoate + CoA + NAD+ <=> 3-Methylbutanoyl-CoA + CO2 + NADH + H+ (R01651, EC 1.2.1.25). Catalysed by 2-oxoisovalerate dehydrogenase E1 component subunit alpha: K1Y77_07870; 2-oxoisovalerate dehydrogenase E1 component subunit beta: K1Y77_07875; dihydrolipoyl dehydrogenase: lpdA, K1Y77_15060; 2-oxoisovalerate dehydrogenase E2 component (dihydrolipoyl transacylase): K1Y77_07880.
  2-(2'-Methylthio)ethylmalic acid <=> 3-(2'-Methylthio)ethylmalic acid (R08620, EC 4.2.1.170). Catalysed by 3-isopropylmalate/(R)-2-methylmalate dehydratase large subunit: leuC.
  Links 2-Oxo-5-methylthiopentanoic acid and Homomethionine. 2-Oxo-5-methylthiopentanoic acid + L-Amino acid <=> Homomethionine + 2-Oxo acid (R08622, EC 2.6.1.-). Catalysed by branched-chain amino acid aminotransferase: K1Y77_02900, K1Y77_03275.
  2-(3'-Methylthio)propylmalic acid <=> 3-(3'-Methylthio)propylmalic acid (R08624, EC 4.2.1.170). Catalysed by 3-isopropylmalate/(R)-2-methylmalate dehydratase large subunit: leuC.
  Links 2-Oxo-6-methylthiohexanoic acid and Dihomomethionine. 2-Oxo-6-methylthiohexanoic acid + L-Amino acid <=> Dihomomethionine + 2-Oxo acid (R08626, EC 2.6.1.-). Catalysed by branched-chain amino acid aminotransferase: K1Y77_02900, K1Y77_03275.
  2-(4'-Methylthio)butylmalic acid <=> 3-(4'-Methylthio)butylmalic acid (R08628, EC 4.2.1.170). Catalysed by 3-isopropylmalate/(R)-2-methylmalate dehydratase large subunit: leuC.
  2-(5'-Methylthio)pentylmalic acid <=> 3-(5'-Methylthio)pentylmalic acid (R08634, EC 4.2.1.170). Catalysed by 3-isopropylmalate/(R)-2-methylmalate dehydratase large subunit: leuC.
  2-(6'-Methylthio)hexylmalic acid <=> 3-(6'-Methylthio)hexylmalic acid (R08641, EC 4.2.1.170). Catalysed by 3-isopropylmalate/(R)-2-methylmalate dehydratase large subunit: leuC.
  2-(7'-Methylthio)heptylmalic acid <=> 3-(7'-Methylthio)heptylmalic acid (R08645, EC 4.2.1.170). Catalysed by 3-isopropylmalate/(R)-2-methylmalate dehydratase large subunit: leuC.

[Modules complete in this genome]
  Valine/isoleucine biosynthesis, pyruvate => valine / 2-oxobutanoate => isoleucine (M00019)
  Ornithine biosynthesis, glutamate => ornithine (M00028)
  Ectoine biosynthesis, aspartate => ectoine (M00033)
  Citrate cycle, first carbon oxidation, oxaloacetate => 2-oxoglutarate (M00010)
  Citrate cycle, second carbon oxidation, 2-oxoglutarate => oxaloacetate (M00011)
  Leucine biosynthesis, 2-oxoisovalerate => 2-oxoisocaproate (M00432)
  Pyruvate oxidation, pyruvate => acetyl-CoA (M00307)
